One subsystem of AGORA2 Escherichia coli O111 H8 str CVM9602, a genome-scale metabolic model of Escherichia coli O111 H8 str CVM9602, version 2.01: 16 reactions and 9 genes.

reaction | equation | compartment | EC | gene rule | PMID
1-deoxy-D-xylulose 5-phosphate synthase | Glyceraldehyde 3-phosphate + H+ + Pyruvate => CO2 + 1-deoxy-D-xylulose 5-phosphate | cytosol | 4.1.3.37 | 1165942.3.1123.peg | -
1-deoxy-D-xylulose reductoisomerase, reversible | 1-deoxy-D-xylulose 5-phosphate + H+ + NADPH <=> 2-C-methyl-D-erythritol 4-phosphate + NADP+ | cytosol | 1.1.1.267 | BC49_RS23660 | -
2-C-methyl-D-erythritol 4-phosphate cytidylyltransferase | 2-C-methyl-D-erythritol 4-phosphate + CTP + H+ => 4-(cytidine 5-diphospho)-2-C-methyl-D-erythritol + Diphosphate | cytosol | 2.7.7.60 | BC49_RS00430 | -
4-(cytidine 5-diphospho)-2-C-methyl-D-erythritol kinase | 4-(cytidine 5-diphospho)-2-C-methyl-D-erythritol + ATP => 2-phospho-4-(cytidine 5-diphospho)-2-C-methyl-D-erythritol + ADP + H+ | cytosol | 2.7.1.148 | BC49_RS11610 | -
2-C-methyl-D-erythritol 2,4-cyclodiphosphate synthase | 2-phospho-4-(cytidine 5-diphospho)-2-C-methyl-D-erythritol => 2-C-methyl-D-erythritol 2,4-cyclodiphosphate + CMP | cytosol | 4.6.1.12 | BC49_RS00425 | -
2C-methyl-D-erythritol 2,4 cyclodiphosphate dehydratase | 2-C-methyl-D-erythritol 2,4-cyclodiphosphate + NADH => 1-hydroxy-2-methyl-2-(E)-butenyl 4-diphosphate + H2O + NAD+ | cytosol | 1.17.7.1 | BC49_RS22980 | -
1-hydroxy-2-methyl-2-(E)-butenyl 4-diphosphate reductase (dmpp) | 1-hydroxy-2-methyl-2-(E)-butenyl 4-diphosphate + H+ + NADH => Dimethylallyl diphosphate + H2O + NAD+ | cytosol | 1.17.1.2 | BC49_RS24360 | -
4-hydroxy-3-methylbut-2-enyl diphosphate reductase (NADP), reversible | 1-hydroxy-2-methyl-2-(E)-butenyl 4-diphosphate + H+ + NADPH <=> Dimethylallyl diphosphate + H2O + NADP+ | cytosol | 1.17.1.2 | BC49_RS24360 | -
1-hydroxy-2-methyl-2-(E)-butenyl 4-diphosphate reductase (ipdp) | 1-hydroxy-2-methyl-2-(E)-butenyl 4-diphosphate + H+ + NADH => H2O + Isopentenyl diphosphate + NAD+ | cytosol | 1.17.1.2 | BC49_RS24360 | -
geranylgeranyltranstransferase | 2-trans,6-trans,10-trans-geranylgeranyl diphosphate(3-) + Isopentenyl diphosphate => all-trans-Pentaprenyl diphosphate + Diphosphate | cytosol | 2.5.1.81 | BC49_RS20770 | -
trans-pentaprenyltranstransferase | Isopentenyl diphosphate + all-trans-Pentaprenyl diphosphate => all-trans-Hexaprenyl diphosphate + Diphosphate | cytosol | 2.5.1.90 | BC49_RS20770 | -
trans-hexaprenyltranstransferase | all-trans-Hexaprenyl diphosphate + Isopentenyl diphosphate => all-trans-Heptaprenyl diphosphate + Diphosphate | cytosol | 2.5.1.30 | BC49_RS20770 | -
all-trans-Heptaprenyltransferase | all-trans-Heptaprenyl diphosphate + Isopentenyl diphosphate => all-trans-Octaprenyl diphosphate + Diphosphate | cytosol | 2.5.1.90 | BC49_RS20770 | -
prenyl transferase | Farnesyl diphosphate + 4 Isopentenyl diphosphate => all-trans-Heptaprenyl diphosphate + 4 Diphosphate | cytosol | 2.5.1.30 | - | -
isopentenyl-diphosphateNAD(P)+ oxidoreductase | 1-hydroxy-2-methyl-2-(E)-butenyl 4-diphosphate + H+ + NADPH => H2O + Isopentenyl diphosphate + NADP+ | cytosol | 1.17.1.2 | BC49_RS24360 | -
solanesyl-diphosphate:4-hydroxybenzoate nonaprenyltransferase | 4-hydroxybenzoate + all-trans-Nonaprenyl diphosphate; solanesyl diphosphate <=> Nonaprenyl-4-hydroxybenzoate + Diphosphate | cytosol | - | BC49_RS12805 | -

Genes: BC49_RS11610, BC49_RS24360, BC49_RS23660, 1165942.3.1123.peg, BC49_RS20770, BC49_RS22980, BC49_RS00425, BC49_RS00430, BC49_RS12805

Subsystem: Terpenoid backbone biosynthesis